Transport, extracellular in Staphylococcus aureus M0648 (part 1 of 2)
Subsystem of AGORA2 Staphylococcus aureus M0648, a genome-scale metabolic model of Staphylococcus aureus M0648, version 2.01. It holds 190 reactions and 148 genes.

1. 2-Oxobutanoate transport via proton symport, reversible (2OBUTt2r)
   2-Oxobutanoate [extracellular space] + H+ [extracellular space] <-> 2-Oxobutanoate [cytosol] + H+ [cytosol]

2. Acetaldehyde Reversible Transport (ACALDt)
   Acetaldehyde [extracellular space] <-> Acetaldehyde [cytosol]

3. N-Acetyl-D-glucosamine transport via PEP:Pyr PTS (ACGApts), EC 2.7.1.69
   N-acetyl-D-glucosamine [extracellular space] + Phosphoenolpyruvate [cytosol] -> N-acetyl-D-glucosamine 6-phosphate(2-) [cytosol] + Pyruvate [cytosol]
   Genes: unknown gene and (B457_RS16075 or B457_RS08570) and (B457_RS16075 or B457_RS08570) and B457_RS12650

4. N-acetylneuraminic acid uptake via ABC transporter (ACNAMabc)
   N-acetylneuraminate [extracellular space] + ATP [cytosol] + H2O [cytosol] -> N-acetylneuraminate [cytosol] + ADP [cytosol] + H+ [cytosol] + phosphate [cytosol]

5. R acetoin diffusion (ACTNdiff)
   (R)-Acetoin [extracellular space] <-> (R)-Acetoin [cytosol]

6. acetate transporter (ACtr)
   Acetate [extracellular space] <-> Acetate [cytosol]

7. Adenosine Transport Cnt3 (ADNCNT3tc)
   Adenosine [extracellular space] + H+ [extracellular space] <-> Adenosine [cytosol] + H+ [cytosol]
   Genes: B457_RS10000

8. 2-oxoglutarate reversible transport via symport (AKGt2r)
   2-Oxoglutarate [extracellular space] + H+ [extracellular space] <-> 2-Oxoglutarate [cytosol] + H+ [cytosol]
   Genes: B457_RS07210

9. L-alanyl-L-aspartate transport via ABC system (ALAASPabc)
   L-alanyl-L-aspartate [extracellular space] + ATP [cytosol] + H2O [cytosol] -> ADP [cytosol] + L-alanyl-L-aspartate [cytosol] + H+ [cytosol] + phosphate [cytosol]
   Genes: (B457_RS12190 or B457_RS12210) or (B457_RS12180 or B457_RS12220) or (B457_RS12205 or B457_RS12185) or B457_RS06095 or (B457_RS08430 or B457_RS12200 or B457_RS12195)

10. L-alanyl-L-glutamine transport via ABC system (ALAGLNabc)
   L-alanyl-L-glutamine [extracellular space] + ATP [cytosol] + H2O [cytosol] -> ADP [cytosol] + L-alanyl-L-glutamine [cytosol] + H+ [cytosol] + phosphate [cytosol]
   Genes: (B457_RS12190 or B457_RS12210) or (B457_RS12220 or B457_RS12180) or (B457_RS12185 or B457_RS12205) or B457_RS06095 or (B457_RS12195 or B457_RS08430 or B457_RS12200)

11. L-alanyl-L-glutamate transport via ABC system (ALAGLUabc)
   L-alanyl-L-glutamate [extracellular space] + ATP [cytosol] + H2O [cytosol] -> ADP [cytosol] + L-alanyl-L-glutamate [cytosol] + H+ [cytosol] + phosphate [cytosol]
   Genes: (B457_RS12190 or B457_RS12210) or (B457_RS12220 or B457_RS12180) or (B457_RS12185 or B457_RS12205) or B457_RS06095 or (B457_RS12195 or B457_RS12200 or B457_RS08430)

12. L-alanylglycine transport via ABC system (ALAGLYabc)
   L-alanylglycine [extracellular space] + ATP [cytosol] + H2O [cytosol] -> ADP [cytosol] + L-alanylglycine [cytosol] + H+ [cytosol] + phosphate [cytosol]
   Genes: (B457_RS12210 or B457_RS12190) or (B457_RS12220 or B457_RS12180) or (B457_RS12185 or B457_RS12205) or B457_RS06095 or (B457_RS12195 or B457_RS08430 or B457_RS12200)

13. L-alanyl-L-histidine transport via ABC system (ALAHISabc)
   L-alanyl-L-histidine [extracellular space] + ATP [cytosol] + H2O [cytosol] -> ADP [cytosol] + L-alanyl-L-histidine [cytosol] + H+ [cytosol] + phosphate [cytosol]
   Genes: (B457_RS12190 or B457_RS12210) or (B457_RS12180 or B457_RS12220) or (B457_RS12185 or B457_RS12205) or B457_RS06095 or (B457_RS12195 or B457_RS08430 or B457_RS12200)

14. L-alanyl-L-leucine transport via ABC system (ALALEUabc)
   L-alanyl-L-leucine [extracellular space] + ATP [cytosol] + H2O [cytosol] -> ADP [cytosol] + L-alanyl-L-leucine [cytosol] + H+ [cytosol] + phosphate [cytosol]
   Genes: (B457_RS12210 or B457_RS12190) or (B457_RS12180 or B457_RS12220) or (B457_RS12185 or B457_RS12205) or B457_RS06095 or (B457_RS12200 or B457_RS08430 or B457_RS12195)

15. Transport of Alanine via Pat4 (ALAPAT4te)
   L-alanine [extracellular space] <-> L-alanine [cytosol]
   Genes: 1213721.3.371.peg or 1213721.3.2339.peg

16. L-alanyl-L-threonine transport via ABC system (ALATHRabc)
   L-alanyl-L-threonine [extracellular space] + ATP [cytosol] + H2O [cytosol] -> ADP [cytosol] + L-alanyl-L-threonine [cytosol] + H+ [cytosol] + phosphate [cytosol]
   Genes: (B457_RS12190 or B457_RS12210) or (B457_RS12220 or B457_RS12180) or (B457_RS12205 or B457_RS12185) or B457_RS06095 or (B457_RS08430 or B457_RS12200 or B457_RS12195)

17. L-alanine transport in via proton symport (ALAt2)
   L-alanine [extracellular space] + H+ [extracellular space] -> L-alanine [cytosol] + H+ [cytosol]
   Genes: B457_RS14055

18. Alanine-Sodium Symporter (ALAt4)
   L-alanine [extracellular space] + Sodium [extracellular space] -> L-alanine [cytosol] + Sodium [cytosol]
   Genes: B457_RS12305

19. arbutin transport via PEP:Pyr PTS (ARBTpts)
   Arbutin [extracellular space] + Phosphoenolpyruvate [cytosol] -> Arbutin 6-phosphate [cytosol] + Pyruvate [cytosol]
   Genes: unknown genes and B457_RS12650

20. L-arabinose transport via ABC system (ARBabc), EC 3.6.3.17
   L-arabinose [extracellular space] + ATP [cytosol] + H2O [cytosol] -> ADP [cytosol] + L-arabinose [cytosol] + H+ [cytosol] + phosphate [cytosol]
   Genes: B457_RS08315

21. L-arginine transport via ABC system (ARGabc), EC 3.6.3.21
   L-arginine [extracellular space] + ATP [cytosol] + H2O [cytosol] -> ADP [cytosol] + L-arginine [cytosol] + H+ [cytosol] + phosphate [cytosol]
   Genes: 1213721.3.2497_30.peg

22. Y+Lat2 Utilized Transport (r1667)
   L-arginine [extracellular space] + Ornithine [cytosol] <-> L-arginine [cytosol] + Ornithine [extracellular space]
   Genes: 1213721.3.1769.peg or 1213721.3.562.peg or 1213721.3.706.peg

23. arsenobetaine transport in via ABC system (ARSENBabc)
   Arsenobetaine [extracellular space] + ATP [cytosol] + H2O [cytosol] -> ADP [cytosol] + Arsenobetaine [cytosol] + H+ [cytosol] + phosphate [cytosol]
   Genes: B457_RS10990 and unknown genes

24. arsenobetaine transport in via proton symport (ARSENBt2)
   Arsenobetaine [extracellular space] + H+ [extracellular space] <-> Arsenobetaine [cytosol] + H+ [cytosol]
   Genes: B457_RS04740 or B457_RS14020

25. arsenite transport via diffusion (ASO3t)
   arsenite [extracellular space] <-> arsenite [cytosol]
   Genes: B457_RS16300

26. Arsenate transport via permease (ASO4t)
   arsenate [extracellular space] <-> arsenate [cytosol]
   Genes: B457_RS16300

27. L-aspartate reversible transport via proton symport (ASPt2r)
   L-aspartate [extracellular space] + H+ [extracellular space] <-> L-aspartate [cytosol] + H+ [cytosol]
   Genes: B457_RS05685

28. Biotin transport via ABC system (BTNabc)
   ATP [cytosol] + Biotin [extracellular space] + H2O [cytosol] -> ADP [cytosol] + Biotin [cytosol] + H+ [cytosol] + phosphate [cytosol]

29. Benzamide transport via proton symport (BZAMt2r)
   Benzamide [extracellular space] + H+ [extracellular space] <-> Benzamide [cytosol] + H+ [cytosol]

30. beta-glucuronidase reaction product export Benzoate (BZte)
   benzoate [cytosol] -> benzoate [extracellular space]

31. Calcium transport via proton antiport, irreversible (CAt4i)
   calcium(2+) [extracellular space] + H+ [cytosol] -> calcium(2+) [cytosol] + H+ [extracellular space]

32. cadmium transport out via ABC system (CD2abc1), EC 3.6.3.3, 3.6.3.46
   ATP [cytosol] + Cadmium [cytosol] + H2O [cytosol] -> ADP [cytosol] + Cadmium [extracellular space] + H+ [cytosol] + phosphate [cytosol]
   Genes: B457_RS06535

33. L-cysteinylglycine transport via ABC system (CGLYabc)
   ATP [cytosol] + L-cysteinylglycine [extracellular space] + H2O [cytosol] -> ADP [cytosol] + L-cysteinylglycine [cytosol] + H+ [cytosol] + phosphate [cytosol]
   Genes: (B457_RS12210 or B457_RS12190) or (B457_RS12180 or B457_RS12220) or (B457_RS12205 or B457_RS12185) or B457_RS06095 or (B457_RS08430 or B457_RS12200 or B457_RS12195)

34. choline transport via ABC system (CHLabc)
   ATP [cytosol] + Choline [extracellular space] + H2O [cytosol] -> ADP [cytosol] + Choline [cytosol] + H+ [cytosol] + phosphate [cytosol]
   Genes: (B457_RS06000 and B457_RS05995 and B457_RS05990 and B457_RS06005) or B457_RS10995

35. choline transport via proton symport, reversible (CHLt2r)
   Choline [extracellular space] + H+ [extracellular space] <-> Choline [cytosol] + H+ [cytosol]
   Genes: B457_RS06815

36. Choline ABC transport (CHOLabc)
   ATP [cytosol] + Choline sulfate [extracellular space] + H2O [cytosol] -> ADP [cytosol] + Choline sulfate [cytosol] + H+ [cytosol] + phosphate [cytosol]
   Genes: B457_RS06005 and B457_RS05990 and B457_RS05995 and B457_RS06000

37. CO2 Transporter via Diffusion (CO2t)
   CO2 [extracellular space] <-> CO2 [cytosol]

38. cobalt transport in/out via permease (no H+) (COBALTt5)
   Co2+ [cytosol] <-> Co2+ [extracellular space]
   Genes: B457_RS05505 or B457_RS05655

39. L-carnitine transport via ABC system (CRNabc)
   ATP [cytosol] + L-Carnitine [extracellular space] + H2O [cytosol] -> ADP [cytosol] + L-Carnitine [cytosol] + H+ [cytosol] + phosphate [cytosol]
   Genes: B457_RS05995 and B457_RS06000 and B457_RS05990 and B457_RS06005

40. Crotono-betaine ABC transport (CTBTabc)
   ATP [cytosol] + crotonobetaine [extracellular space] + H2O [cytosol] -> ADP [cytosol] + crotonobetaine [cytosol] + H+ [cytosol] + phosphate [cytosol]
   Genes: unknown genes and B457_RS10990

41. L-cysteine transport via ABC system (CYSabc), EC 3.6.3.21
   ATP [cytosol] + L-cysteine [extracellular space] + H2O [cytosol] -> ADP [cytosol] + L-cysteine [cytosol] + H+ [cytosol] + phosphate [cytosol]
   Genes: B457_RS05835

42. cytidine transport in via proton symport (CYTDt2)
   Cytidine [extracellular space] + H+ [extracellular space] -> Cytidine [cytosol] + H+ [cytosol]
   Genes: B457_RS10000

43. Cytidine Transport in via Sodium Symport (CYTDt4)
   Cytidine [extracellular space] + Sodium [extracellular space] -> Cytidine [cytosol] + Sodium [cytosol]
   Genes: B457_RS09010

44. diacetyl transport out via proton antiport (DACTt3)
   Diacetyl [cytosol] + H+ [extracellular space] -> Diacetyl [extracellular space] + H+ [cytosol]

45. deoxyadenosine transport in via proton symport reversible (DADNt2r)
   2-deoxyadenosine [extracellular space] + H+ [extracellular space] <-> 2-deoxyadenosine [cytosol] + H+ [cytosol]
   Genes: B457_RS10000 and unknown gene

46. D-Alanine Transport via Proton Symport (DALAt2r)
   D-alanine [extracellular space] + H+ [extracellular space] <-> D-alanine [cytosol] + H+ [cytosol]
   Genes: (B457_RS15930 or B457_RS05955) or B457_RS14055 or (unknown gene and (B457_RS05955 or B457_RS15930))

47. deoxycytidine transport in via proton symport reversible (DCYTt2r)
   Deoxycytidine [extracellular space] + H+ [extracellular space] <-> Deoxycytidine [cytosol] + H+ [cytosol]
   Genes: B457_RS10000

48. Gemcitabine (2,2-difluorodeoxycytidine) Purine nucleoside ABC transporter (DFDCYTDabc)
   ATP [cytosol] + Gemcitabine [extracellular space] + H2O [cytosol] -> ADP [cytosol] + Gemcitabine [cytosol] + H+ [cytosol] + phosphate [cytosol]

49. 2,2-Difluorodeoxyuridine export (DFDURIte)
   2,2-Difluorodeoxyuridine [cytosol] -> 2,2-Difluorodeoxyuridine [extracellular space]

50. deoxyguanosine transport in via proton symport (DGSNt2)
   Deoxyguanosine [extracellular space] + H+ [extracellular space] -> Deoxyguanosine [cytosol] + H+ [cytosol]
   Genes: B457_RS10000

51. deoxyinosine transport in via proton symport (DINSt2)
   Deoxyinosine [extracellular space] + H+ [extracellular space] -> Deoxyinosine [cytosol] + H+ [cytosol]
   Genes: B457_RS10000

52. Deoxyribose transport via ABC system (DRIBabc)
   ATP [cytosol] + 2-deoxy-D-ribose [extracellular space] + H2O [cytosol] -> ADP [cytosol] + 2-deoxy-D-ribose [cytosol] + H+ [cytosol] + phosphate [cytosol]
   Genes: unknown genes and (B457_RS08805 or B457_RS08590) and unknown gene

53. d_Serine transport via proton symport (DSERt2r)
   H+ [extracellular space] + D-serine [extracellular space] <-> H+ [cytosol] + D-serine [cytosol]
   Genes: B457_RS05955 or B457_RS15930

54. deoxyuridine transport in via proton symport (DURIt2)
   Deoxyuridine [extracellular space] + H+ [extracellular space] -> Deoxyuridine [cytosol] + H+ [cytosol]
   Genes: B457_RS10000

55. D-Lactate Transport via Proton Symport (D_LACt2)
   H+ [extracellular space] + D-lactate [extracellular space] <-> H+ [cytosol] + D-lactate [cytosol]

56. ethanol reversible transport via proton symport (ETOHt2r)
   Ethanol [extracellular space] + H+ [extracellular space] <-> Ethanol [cytosol] + H+ [cytosol]

57. Fucose 1-phosphate transport via phosphate antiport (F1PPt)
   L-Fucose 1-phosphate [extracellular space] + 2 phosphate [cytosol] <-> L-Fucose 1-phosphate [cytosol] + 2 phosphate [extracellular space]
   Genes: B457_RS08355

58. iron (II) transport via ABC system (FE2abc)
   ATP [cytosol] + Fe2+ [extracellular space] + H2O [cytosol] -> ADP [cytosol] + Fe2+ [cytosol] + H+ [cytosol] + phosphate [cytosol]
   Genes: B457_RS06660 or B457_RS06500

59. iron (III) transport via ABC system (FE3abc), EC 3.6.3.30
   ATP [cytosol] + Fe3+ [extracellular space] + H2O [cytosol] -> ADP [cytosol] + Fe3+ [cytosol] + H+ [cytosol] + phosphate [cytosol]

60. iron III transport (FE3t4)
   Fe3+ [extracellular space] -> Fe3+ [cytosol]
   Genes: B457_RS09155 and B457_RS09160

61. Ferrichrome transport via ABC module (FECRMabc)
   ATP [cytosol] + Ferrichrome [extracellular space] + H2O [cytosol] -> ADP [cytosol] + Ferrichrome [cytosol] + H+ [cytosol] + phosphate [cytosol]
   Genes: (B457_RS11055 and (B457_RS11050 or B457_RS11045) and B457_RS11060) or unknown genes and B457_RS10625 and unknown gene) or (B457_RS04690 and B457_RS04695) or (B457_RS12425 or B457_RS07830 or B457_RS04700)

62. iron (III) dicitrate transport via ABC system (FEDCabc)
   ATP [cytosol] + 2 Citrate [extracellular space] + Fe3+ [extracellular space] + H2O [cytosol] -> ADP [cytosol] + 2 Citrate [cytosol] + Fe3+ [cytosol] + H+ [cytosol] + phosphate [cytosol]
   Genes: B457_RS10440

63. Folate Transport by ABCa11 (FOLABCCte)
   ATP [cytosol] + Folate [cytosol] + H2O [cytosol] -> ADP [cytosol] + Folate [extracellular space] + H+ [cytosol] + phosphate [cytosol]
   Genes: 1213721.3.158_27.peg

64. formate transport in via proton symport (FORt2r)
   Formate [extracellular space] + H+ [extracellular space] <-> Formate [cytosol] + H+ [cytosol]
   Genes: B457_RS05780 or B457_RS08975

65. D-fructose transport via PEP:Pyr PTS (FRUpts)
   D-Fructose [extracellular space] + Phosphoenolpyruvate [cytosol] -> D-Fructose 1-phosphate [cytosol] + Pyruvate [cytosol]
   Genes: B457_RS10885 and B457_RS12650 and B457_RS10885 and unknown gene and B457_RS10885

66. Glucose-6-phosphate transport via phosphate antiport (G6Pt6_2)
   D-Glucose 6-phosphate [extracellular space] + 2 phosphate [cytosol] -> D-Glucose 6-phosphate [cytosol] + 2 phosphate [extracellular space]
   Genes: B457_RS08355

67. Galactitol transport via PEP:Pyr PTS (GALTpts)
   galactitol [extracellular space] + Phosphoenolpyruvate [cytosol] -> Galactitol 1-phosphate [cytosol] + Pyruvate [cytosol]
   Genes: B457_RS08475 and B457_RS08470 and unknown gene and B457_RS08480 and B457_RS12650

68. D-galactose transport via ABC system (GALabc), EC 3.6.3.17
   ATP [cytosol] + D-Galactose [extracellular space] + H2O [cytosol] -> ADP [cytosol] + D-Galactose [cytosol] + H+ [cytosol] + phosphate [cytosol]

69. D-glucosamine transport via PEP:Pyr PTS (GAMpts)
   D-Glucosamine [extracellular space] + Phosphoenolpyruvate [cytosol] -> D-Glucosamine 6-phosphate [cytosol] + Pyruvate [cytosol]
   Genes: B457_RS12650 and unknown gene

70. gbbtn[c] ABC transport (GBBTNabc)
   ATP [cytosol] + gamma-butyrobetaine [extracellular space] + H2O [cytosol] -> ADP [cytosol] + gamma-butyrobetaine [cytosol] + H+ [cytosol] + phosphate [cytosol]
   Genes: unknown gene and B457_RS10990 and unknown gene

71. D-gluconate transport via proton symport, reversible (GLCNt2r)
   D-gluconate [extracellular space] + H+ [extracellular space] <-> D-gluconate [cytosol] + H+ [cytosol]
   Genes: B457_RS06270

72. D-glucose transport via ABC system (GLCabc), EC 3.6.3.17
   ATP [cytosol] + D-glucose [extracellular space] + H2O [cytosol] -> ADP [cytosol] + D-glucose [cytosol] + H+ [cytosol] + phosphate [cytosol]
   Genes: B457_RS08315

73. D-glucose transport via PEP:Pyr PTS (GLCpts)
   D-glucose [extracellular space] + Phosphoenolpyruvate [cytosol] -> D-Glucose 6-phosphate [cytosol] + Pyruvate [cytosol]
   Genes: ((B457_RS06440 or B457_RS08195) and (B457_RS14375 or B457_RS06440 or B457_RS08195) and (B457_RS08195 or B457_RS06440)) or ((B457_RS14375 or B457_RS06440 or B457_RS08195) and (B457_RS08195 or B457_RS06440) and B457_RS12650 and unknown gene and (B457_RS06440 or B457_RS08195)) or (B457_RS08455 and B457_RS08455)

74. L-glutamine transport via ABC system (GLNabc), EC 3.6.3.21
   ATP [cytosol] + L-glutamine [extracellular space] + H2O [cytosol] -> ADP [cytosol] + L-glutamine [cytosol] + H+ [cytosol] + phosphate [cytosol]
   Genes: 1213721.3.2496_24.peg

75. L-glutamate transport via ABC system (GLUabc), EC 3.6.3.21
   ATP [cytosol] + L-glutamate [extracellular space] + H2O [cytosol] -> ADP [cytosol] + L-glutamate [cytosol] + H+ [cytosol] + phosphate [cytosol]
   Genes: B457_RS16745

76. L-glutamate transport via proton symport, reversible (GLUt2r)
   L-glutamate [extracellular space] + H+ [extracellular space] <-> L-glutamate [cytosol] + H+ [cytosol]
   Genes: B457_RS05685

77. Glycyl-L-asparagine transport via ABC system (GLYASNabc)
   ATP [cytosol] + Glycyl-L-asparagine [extracellular space] + H2O [cytosol] -> ADP [cytosol] + Glycyl-L-asparagine [cytosol] + H+ [cytosol] + phosphate [cytosol]
   Genes: (B457_RS12190 or B457_RS12210) or (B457_RS12180 or B457_RS12220) or (B457_RS12185 or B457_RS12205) or B457_RS06095 or (B457_RS12195 or B457_RS08430 or B457_RS12200)

78. Glycyl-L-aspartate transport via ABC system (GLYASPabc)
   ATP [cytosol] + Glycyl-L-aspartate [extracellular space] + H2O [cytosol] -> ADP [cytosol] + Glycyl-L-aspartate [cytosol] + H+ [cytosol] + phosphate [cytosol]
   Genes: (B457_RS12210 or B457_RS12190) or (B457_RS12180 or B457_RS12220) or (B457_RS12185 or B457_RS12205) or B457_RS06095 or (B457_RS12200 or B457_RS08430 or B457_RS12195)

79. Glycine betaine transport via ABC system (GLYBabc)
   ATP [cytosol] + glycine betaine [extracellular space] + H2O [cytosol] -> ADP [cytosol] + glycine betaine [cytosol] + H+ [cytosol] + phosphate [cytosol]
   Genes: unknown genes and B457_RS10990) or B457_RS10990

80. Glycine betaine transport via proton symport, reversible (GLYBt2r)
   glycine betaine [extracellular space] + H+ [extracellular space] <-> glycine betaine [cytosol] + H+ [cytosol]
   Genes: B457_RS04740 or B457_RS14020

81. glycerol-3-phosphate transport in via proton symport irreversible (GLYC3Pti)
   Glycerol 3-phosphate [extracellular space] + H+ [extracellular space] -> Glycerol 3-phosphate [cytosol] + H+ [cytosol]
   Genes: B457_RS09125

82. Gly-Cys ABC transporter (GLYCYSabc)
   ATP [cytosol] + Gly-Cys [extracellular space] + H2O [cytosol] -> ADP [cytosol] + Gly-Cys [cytosol] + H+ [cytosol] + phosphate [cytosol]
   Genes: (B457_RS12210 or B457_RS12190) or (B457_RS12220 or B457_RS12180) or (B457_RS12185 or B457_RS12205) or B457_RS06095 or (B457_RS12195 or B457_RS08430 or B457_RS12200)

83. Glycerol Transport via Channel (GLYCt)
   Glycerol [cytosol] <-> Glycerol [extracellular space]
   Genes: B457_RS13765

84. Glycyl-L-glutamine transport via ABC system (GLYGLNabc)
   ATP [cytosol] + Glycyl-L-glutamine [extracellular space] + H2O [cytosol] -> ADP [cytosol] + Glycyl-L-glutamine [cytosol] + H+ [cytosol] + phosphate [cytosol]
   Genes: (B457_RS12210 or B457_RS12190) or (B457_RS12220 or B457_RS12180) or (B457_RS12205 or B457_RS12185) or B457_RS06095 or (B457_RS12200 or B457_RS08430 or B457_RS12195)

85. Glycyl-L-glutamate transport via ABC system (GLYGLUabc)
   ATP [cytosol] + Glycyl-L-glutamate [extracellular space] + H2O [cytosol] -> ADP [cytosol] + Glycyl-L-glutamate [cytosol] + H+ [cytosol] + phosphate [cytosol]
   Genes: (B457_RS12210 or B457_RS12190) or (B457_RS12220 or B457_RS12180) or (B457_RS12185 or B457_RS12205) or B457_RS06095 or (B457_RS08430 or B457_RS12200 or B457_RS12195)

86. Transport of Glycylleucine by the Apical Pept1 Amino Acid Transporters (GLYLEUPEPT1tc)
   Glycylleucine [extracellular space] + H+ [extracellular space] -> Glycylleucine [cytosol] + H+ [cytosol]
   Genes: (B457_RS12210 or B457_RS12190) or (B457_RS12220 or B457_RS12180) or (B457_RS12185 or B457_RS12205) or B457_RS06095 or (B457_RS12195 or B457_RS08430 or B457_RS12200)

87. Glycyl-L-methionine transport via ABC system (GLYMETabc)
   ATP [cytosol] + Glycyl-L-methionine [extracellular space] + H2O [cytosol] -> ADP [cytosol] + Glycyl-L-methionine [cytosol] + H+ [cytosol] + phosphate [cytosol]
   Genes: (B457_RS12210 or B457_RS12190) or (B457_RS12220 or B457_RS12180) or (B457_RS12205 or B457_RS12185) or B457_RS06095 or (B457_RS08430 or B457_RS12200 or B457_RS12195)

88. Glycyl-L-phenylalanine transport via ABC system (GLYPHEabc)
   ATP [cytosol] + Glycylphenylalanine [extracellular space] + H2O [cytosol] -> ADP [cytosol] + Glycylphenylalanine [cytosol] + H+ [cytosol] + phosphate [cytosol]
   Genes: (B457_RS12210 or B457_RS12190) or (B457_RS12180 or B457_RS12220) or (B457_RS12185 or B457_RS12205) or B457_RS06095 or (B457_RS08430 or B457_RS12200 or B457_RS12195)